# Cardiolipin Biosynthesis CL(i-13:0/i-12:0/i-22:0/a-15:0)[rac] (SMP0432051)

Organism: Mus musculus
Category: Metabolite Pathway / Metabolic

## Description
Cardiolipin (CL) is an important component of the inner mitochondrial membrane where it constitutes about 20% of the total lipid composition. It is essential for the optimal function of numerous enzymes that are involved in mitochondrial energy metabolism (Wikipedia). Cardiolipin biosynthesis occurs mainly in the mitochondria, but there also exists an alternative synthesis route for CDP-diacylglycerol that takes place in the endoplasmic reticulum. This second route may supplement this pathway. All membrane-localized enzymes are coloured dark green in the image. First, dihydroxyacetone phosphate (or glycerone phosphate) from glycolysis is used by the cytosolic enzyme glycerol-3-phosphate dehydrogenase [NAD(+)] to synthesize sn-glycerol 3-phosphate. Second, the mitochondrial outer membrane enzyme glycerol-3-phosphate acyltransferase esterifies an acyl-group to the sn-1 position of sn-glycerol 3-phosphate to form 1-acyl-sn-glycerol 3-phosphate (lysophosphatidic acid or LPA). Third, the enzyme 1-acyl-sn-glycerol-3-phosphate acyltransferase converts LPA into phosphatidic acid (PA or 1,2-diacyl-sn-glycerol 3-phosphate) by esterifying an acyl-group to the sn-2 position of the glycerol backbone. PA is then transferred to the inner mitochondrial membrane to continue cardiolipin synthesis. Fourth, magnesium-dependent phosphatidate cytidylyltransferase catalyzes the conversion of PA into CDP-diacylglycerol. Fifth, CDP-diacylglycerol--glycerol-3-phosphate 3-phosphatidyltransferase synthesizes phosphatidylglycerophosphate (PGP). Sixth, phosphatidylglycerophosphatase and protein-tyrosine phosphatase dephosphorylates PGP to form phosphatidylglycerol (PG). Last, cardiolipin synthase catalyzes the synthesis of cardiolipin by transferring a phosphatidyl group from a second CDP-diacylglycerol to PG. It requires a divalent metal cation cofactor.

## References
PMID 3027100, PMID 3755721, PMID 3015943, PMID 1721057, PMID 16682971, PMID 16141072